AGORA2 Escherichia coli 7 1982: Arginine and proline metabolism
Organism: Escherichia coli 7 1982
45 reactions and 73 genes.

reaction | equation | compartment | EC | gene rule | PMID
1P4H2CBXLAH: 1-Pyrroline-4-hydroxy-2-carboxylate aminohydrolase (decyclizing) | 1-Pyrroline-4-hydroxy-2-carboxylate + H2O + H+ <=> 2,5-Dioxopentanoate + Ammonium | cytosol | 3.5.4.22 | BC83_RS20200 | -
5DOAN: 5-deoxyadenosine nuclosidase | 5-Deoxyadenosine + H2O => 5-deoxyribose + Adenine | cytosol | - | - | -
ACONMT: Trans-aconitate methyltransferase | trans-Aconitate + S-Adenosyl-L-methionine => E-3-carboxy-2-pentenedioate 6-methyl ester + S-Adenosyl-L-homocysteine | cytosol | 2.1.1.144 | BC83_RS13605 or WP_001286577.1 | -
MBPAOMT: S-Adenosyl-L-methionine:[myelin-basic-protein]-arginine N-omega methyltransferase | S-Adenosyl-L-methionine + [Myeline basic protein] L-arginine <=> S-Adenosyl-L-homocysteine + H+ + [Myeline basic protein] N(omega)-methyl-L-arginine | cytosol | - | WP_000096047.1 | -
ACOTA: acetylornithine transaminase | N(2)-acetyl-L-ornithine + 2-Oxoglutarate <=> 2-acetamido-5-oxopentanoate + L-glutamate | cytosol | 2.6.1.11 | 1051348.3.4943_7.peg | -
GLU5K: glutamate 5-kinase | ATP + L-glutamate => ADP + L-Glutamate 5-phosphate | cytosol | 2.7.2.11 | 1051348.3.649.peg | -
G5SDr: Glutamate-5-semialdehyde dehydrogenase, reversible | L-Glutamate 5-phosphate + H+ + NADPH <=> L-Glutamate 5-semialdehyde + NADP+ + phosphate | cytosol | 1.2.1.41 | BC83_RS21030 | -
ORNTAC: ornithine transacetylase | N(2)-acetyl-L-ornithine + L-glutamate <=> N-acetyl-L-glutamate(2-) + Ornithine | cytosol | 2.3.1.35 | 1051348.3.4942.peg | -
ACGK: acetylglutamate kinase | N-acetyl-L-glutamate(2-) + ATP => N-acetyl-L-gamma-glutamyl phosphate(3-) + ADP | cytosol | 2.7.2.8 | (BC83_RS01550 or WP_001295507.1) or (BC83_RS01550 or WP_001295507.1) | -
ARGAMDTR: L-Arginine:glycine amidinotransferase | 4-Aminobutanoate + L-arginine <=> 4-Guanidinobutanoate + Ornithine | cytosol | - | BC83_RS08490 or BC83_RS18215 or BC83_RS22300 or BC83_RS01610 | -
4GBTAH: 4-Guanidinobutanoate amidinohydrolase | 4-Guanidinobutanoate + H2O <=> 4-Aminobutanoate + Urea | cytosol | - | BC83_RS20585 or WP_001301830.1 | -
UREA: urease | H2O + 2 H+ + Urea => CO2 + 2 Ammonium | cytosol | 3.5.1.5 | (BC83_RS16735 and BC83_RS16730 and BC83_RS16740) or ((WP_000966485.1 or BC83_RS16725) and BC83_RS16745 and (BC83_RS16720 or WP_001142971.1) and (BC83_RS16715 or WP_001021389.1)) | -
ADMDC: Adenosylmethionine Decarboxylase | S-Adenosyl-L-methionine + H+ => S-Adenosylmethioninamine + CO2 | cytosol | 4.1.1.50 | BC83_RS21755 | -
ALPHNH: allophanate hydrolase | Allophanate + H2O + 3 H+ => 2 CO2 + 2 Ammonium | cytosol | 3.5.1.54 | BC83_RS18875 and BC83_RS18870 | -
AMID: amidase | 4-Guanidinobutanamide + H2O => 4-Guanidinobutanoate + Ammonium | cytosol | 3.5.1.4 | BC83_RS21150 | -
AMID2: amidase | H2O + 2-Phenylacetamide => Ammonium + phenylacetate | cytosol | 3.5.1.4 | BC83_RS21150 | -
AMID4: amidase | Acetamide + H2O => Acetate + Ammonium | cytosol | 3.5.1.4 | BC83_RS21150 | -
AMID5: amidase | Acrylamide + H2O => acrylate + Ammonium | cytosol | 3.5.1.4 | BC83_RS21150 | -
ARGDC: arginine decarboxylase | L-arginine + H+ => agmatinium(2+) + CO2 | cytosol | 4.1.1.19 | BC83_RS00695 or BC83_RS06395 or (WP_001295380.1 or WP_000978640.1) | -
AGMT: agmatinase | agmatinium(2+) + H2O => Putrescine + Urea | cytosol | 3.5.3.11 | WP_000105566.1 or BC83_RS06405 | -
PSCNABT: Spermidine:putrescine 4-aminobutyltransferase | Putrescine + Spermidine <=> trimethylenediaminium + Homospermidine | cytosol | - | WP_001301705.1 or BC83_RS01650 | -
PTRCABT: Putrescine:putrescine 4-aminobutyltransferase (ammonia-forming) | 2 Putrescine <=> Homospermidine + Ammonium | cytosol | - | BC83_RS01650 or WP_001301705.1 | -
PTRCTA: Putrescine Transaminase | 2-Oxoglutarate + Putrescine => 4-Aminobutanal + L-glutamate | cytosol | 2.6.1.29 | BC83_RS05775 or WP_001297164.1 | -
ARGR: Arginine racemase | L-arginine <=> D-arginine | cytosol | - | BC83_RS02340 or BC83_RS09040 | -
AST: Arginine succinyltransferase | L-arginine + Succinyl-CoA => CoA + H+ + N2-Succinyl-L-arginine | cytosol | 2.3.1.109 | BC83_RS12435 or WP_000989419.1 | -
SADH: Succinylarginine dihydrolase | 2 H2O + 2 H+ + N2-Succinyl-L-arginine => CO2 + 2 Ammonium + N2-Succinyl-L-ornithine | cytosol | 2.6.1.69 | BC83_RS12445 or WP_000995025.1 | -
SOTA: Succinylornithine transaminase | 2-Oxoglutarate + N2-Succinyl-L-ornithine => L-glutamate + N2-Succinyl-L-glutamate 5-semialdehyde | cytosol | 2.6.1.81 | BC83_RS12430 | -
SGSAD: Succinylglutamic semialdehyde dehydrogenase | H2O + NAD+ + N2-Succinyl-L-glutamate 5-semialdehyde => 2 H+ + NADH + N2-Succinyl-L-glutamate | cytosol | 1.2.1.71 | BC83_RS12440 | -
SGDS: Succinylglutamate desuccinylase | H2O + N2-Succinyl-L-glutamate => L-glutamate + Succinate | cytosol | 3.5.1.96 | (BC83_RS12450 or WP_000368529.1) or (WP_000368529.1 or BC83_RS12450) | -
CBMK: Carbamate kinase | ATP + CO2 + Ammonium => ADP + Carbamoyl phosphate + 2 H+ | cytosol | - | BC83_RS20670 or WP_000038002.1 or WP_000855395.1 or WP_000661633.1 or BC83_RS19645 | -
ACOCT: N-acetylornithine carbamoyltransferase | N(2)-acetyl-L-ornithine + Carbamoyl phosphate => N-Acetyl-L-citrulline + phosphate | cytosol | 2.1.3.9 | BC83_RS08485 or BC83_RS06415 or WP_000098609.1 or WP_000087269.1 | -
CRTNIH: Creatinine iminohydrolase | creatinine + H2O + H+ <=> N-Methylhydantoin + Ammonium | cytosol | - | BC83_RS14580 or WP_001176295.1 | -
EHGLAT: L-Erythro-4-Hydroxyglutamate:2-Oxoglutarate Aminotransferase | 2-Oxoglutarate + erythro-4-hydroxy-L-glutamate(1-) => 4-hydroxy-2-oxoglutarate(2-) + L-glutamate | cytosol | 2.6.1.1 | BC83_RS17685 | -
DDPGA: 2-dehydro-3-deoxy-phosphogluconate aldolase | 4-hydroxy-2-oxoglutarate(2-) <=> glyoxylate + Pyruvate | cytosol | 4.1.2.14 | (BC83_RS11895 and BC83_RS11895) or BC83_RS11895 | -
GGGABADr: gamma-glutamyl-gamma aminobutyric acid dehydrogenase | gamma-glutamyl-gamma-butyraldehyde + H2O + NADP+ <=> gamma-glutamyl-gamma aminobutyric acid + 2 H+ + NADPH | cytosol | 1.2.1.- | BC83_RS14435 or (WP_000799956.1 or BC83_RS04320) | -
GGGABARr: Gamma-glutamyl-gamma aminobutyric acid dehydrogenase, NAD | gamma-glutamyl-gamma-butyraldehyde + H2O + NAD+ <=> gamma-glutamyl-gamma aminobutyric acid + 2 H+ + NADH | cytosol | 1.2.1.- | BC83_RS14435 or (WP_000799956.1 or BC83_RS04320) | -
MTAN: methylthioadenosine nucleosidase | 5-Methylthioadenosine + H2O => 5-Methylthio-D-ribose + Adenine | cytosol | 3.2.2.16 | BC83_RS21565 and BC83_RS21565 | -
P5CRyr: L-ProlineNADP+ 5-oxidoreductase | NADP+ + L-proline <=> 1-Pyrroline-5-carboxylate + 2 H+ + NADPH | cytosol | 1.5.1.2 | BC83_RS20350 or WP_001301911.1 | -
PRO1x: L-ProlineNAD+ 5-Oxidoreductase | NAD+ + L-proline => 1-Pyrroline-5-carboxylate + 2 H+ + NADH | cytosol | 1.5.1.2, 1.5.99.8 | WP_001301911.1 or BC83_RS20350 | -
PROD2: Proline Dehydrogenase | FAD + L-proline => 1-Pyrroline-5-carboxylate + FADH2 + H+ | cytosol | 1.5.-.-, 1.5.99.8 | BC83_RS17065 | -
PROD3: Proline dehydrogenase (trans-4-Hydroxy-L-proline) | trans-4-hydroxy-L-proline + FAD <=> L-1-Pyrroline-3-hydroxy-5-carboxylate + FADH2 + H+ | cytosol | 1.5.99.8 | BC83_RS17065 | -
GSPMDA: Glutathionylspermidine amidase | Glutathionylspermidine + H2O => Reduced glutathione + Spermidine | cytosol | 3.5.1.78 | BC83_RS06170 | -
GSPMDS: Glutathionylspermidine synthetase | ATP + Reduced glutathione + Spermidine => ADP + Glutathionylspermidine + H+ + phosphate | cytosol | 6.3.1.8 | BC83_RS06170 | -
SPMDAT1: Spermidine acetyltransferase | Acetyl-CoA + Spermidine => N(1)-acetylspermidinium(2+) + CoA + H+ | cytosol | 2.3.1.57 | WP_001138581.1 or BC83_RS13230 | -
SPMDAT2: Spermidine acetyltransferase (N8) | Acetyl-CoA + Spermidine => CoA + H+ + N(8)-acetylspermidinium(2+) | cytosol | 2.3.1.57, 2.6.1.29 | BC83_RS13230 or WP_001138581.1 | -

Genes: BC83_RS20200, BC83_RS20585, WP_001301830.1, BC83_RS01550, WP_001295507.1, BC83_RS08485, BC83_RS06415, WP_000098609.1, WP_000087269.1, BC83_RS13605, WP_001286577.1, 1051348.3.4943_7.peg, BC83_RS21755, WP_000105566.1, BC83_RS06405, BC83_RS18875, BC83_RS18870, BC83_RS21150, BC83_RS08490, BC83_RS18215, BC83_RS22300, BC83_RS01610, BC83_RS00695, BC83_RS06395, WP_001295380.1, WP_000978640.1, BC83_RS02340, BC83_RS09040, BC83_RS12435, WP_000989419.1, BC83_RS20670, WP_000038002.1, WP_000855395.1, WP_000661633.1, BC83_RS19645, BC83_RS14580, WP_001176295.1, BC83_RS11895, BC83_RS17685, BC83_RS21030, BC83_RS14435, WP_000799956.1, BC83_RS04320, 1051348.3.649.peg, BC83_RS06170, WP_000096047.1, BC83_RS21565, 1051348.3.4942.peg, BC83_RS20350, WP_001301911.1, BC83_RS17065, WP_001301705.1, BC83_RS01650, BC83_RS05775, WP_001297164.1, BC83_RS12445, WP_000995025.1, BC83_RS12450, WP_000368529.1, BC83_RS12440, BC83_RS12430, WP_001138581.1, BC83_RS13230, BC83_RS16735, BC83_RS16730, BC83_RS16740, WP_000966485.1, BC83_RS16725, BC83_RS16745, BC83_RS16720, WP_001142971.1, BC83_RS16715, WP_001021389.1